Vitamins and Cofactor Biosynthesis in an organism or community that the file does not name
Subsystem of SRR9205836.asm1 (Gibbons-Lab/2021_microbiome_course_data), a genome-scale metabolic model of an organism or community that the file does not name. It holds 7 reactions and 6 genes.
The model file names no subsystems; reactions are grouped by the subsystem or pathway that their identifiers have in BiGG, VMH, KEGG or MetaCyc, so a group may be only a fragment of its pathway.

1. Adenosylcobinamide-phosphate synthase (ADCPS1), EC 6.3.1.10
   Adenosyl-cobyric acid + 1-Aminopropan-2-ol + ATP -> Adenosyl cobinamide + ADP + H+ + Phosphate  (cytosol)
   Genes: k141_41_752 or (k141_41_752 and k141_52_6)
   KEGG R07302; MetaNetX MNXR95438

2. Adenosylcobinamide-phosphate synthase (ADCPS2), EC 6.3.1.10
   Adenosyl-cobyric acid + D-1-Aminopropan-2-ol O-phosphate + ATP -> Adenosyl cobinamide phosphate + ADP + H+ + Phosphate  (cytosol)
   Genes: k141_41_748 or k141_41_752 or (k141_41_752 and k141_52_6)
   Rhea 21896, 21897; KEGG R06529; MetaNetX MNXR95439

3. Hydroxymethylpyrimidine kinase (CTP) (HMPK2)
   4-Amino-5-hydroxymethyl-2-methylpyrimidine + CTP -> 4-Amino-2-methyl-5-phosphomethylpyrimidine + CDP + H+  (cytosol)
   Genes: k141_41_608
   MetaNetX MNXR143165

4. Hydroxymethylpyrimidine kinase (UTP) (HMPK3)
   4-Amino-5-hydroxymethyl-2-methylpyrimidine + UTP -> 4-Amino-2-methyl-5-phosphomethylpyrimidine + H+ + UDP  (cytosol)
   Genes: k141_41_608
   MetaNetX MNXR143166

5. Hydroxymethylpyrimidine kinase (GTP) (HMPK4)
   4-Amino-5-hydroxymethyl-2-methylpyrimidine + GTP -> 4-Amino-2-methyl-5-phosphomethylpyrimidine + GDP + H+  (cytosol)
   Genes: k141_41_608
   MetaNetX MNXR143167

6. 5,10-methylenetetrahydrofolate reductase (FADH2) (MTHFR), EC 1.7.99.5
   FADH2 + H+ + 5,10-Methylenetetrahydrofolate -> 5-Methyltetrahydrofolate + FAD  (cytosol)
   Genes: k141_18_275
   MetaNetX MNXR101753

7. Phosphopantothenate-cysteine ligase (PPNCL), EC 6.3.2.5
   D-4'-Phosphopantothenate + CTP + L-Cysteine -> N-((R)-4-Phosphopantothenoyl)-L-cysteine + CDP + H+ + Phosphate  (cytosol)
   Genes: k141_18_100
   MetaNetX MNXR103118